Citrate cycle (TCA cycle) in Sphingomonas psychrotolerans
Subsystem of 1327635.0 (lanl/friendlyNets), a genome-scale metabolic model of Sphingomonas psychrotolerans. It holds 12 reactions and 11 genes.
The model file names no subsystems; reactions are grouped by the subsystem or pathway that their identifiers have in BiGG, VMH, KEGG or MetaCyc, so a group may be only a fragment of its pathway.

reaction | equation | compartment | EC | gene rule | PMID
rxn00248_c0: (S)-malate:NAD+ oxidoreductase | L-Malate + NAD ⇌ NADH + Oxaloacetate + H+ | cytosol | 1.1.1.299, 1.1.1.37 | WP_100283439.1 | -
rxn00256_c0: acetyl-CoA:oxaloacetate C-acetyltransferase (thioester-hydrolysing) | H2O + Acetyl-CoA + Oxaloacetate → CoA + H+ + Citrate | cytosol | 2.3.3.1, 2.3.3.16, 2.3.3.3 | WP_100281450.1 | -
rxn00974_c0: citrate hydro-lyase (cis-aconitate-forming) | Citrate ⇌ H2O + cis-Aconitate | cytosol | 4.2.1.3, 4.2.1.4 | WP_100283689.1 | -
rxn01388_c0: isocitrate hydro-lyase (cis-aconitate-forming) | Isocitrate ⇌ cis-Aconitate + H2O | cytosol | 4.2.1.3 | WP_100283689.1 | -
rxn00285_c0: Succinate:CoA ligase (ADP-forming) | ATP + CoA + Succinate → ADP + Phosphate + Succinyl-CoA | cytosol | 6.2.1.5 | WP_100283437.1 and WP_100282897.1 | -
rxn01872_c0: succinyl-CoA:enzyme N6-(dihydrolipoyl)lysine S-succinyltransferase | Succinyl-CoA + Dihydrolipoamide ⇌ CoA + S-Succinyldihydrolipoamide | cytosol | 2.3.1.61 | WP_100283435.1 | -
rxn02376_c0: 3-Carboxy-1-hydroxypropyl-ThPP:lipoamde | 3-Carboxy-1-hydroxypropyl-ThPP + Lipoamide ⇌ S-Succinyldihydrolipoamide + TPP | cytosol | 1.2.4.2 | WP_100283436.1 | -
rxn00441_c0: 2-Oxoglutarate:Thiamin diphosphate 2-oxidoreductase(decarboxylating | 2-Oxoglutarate + TPP + H+ → CO2 + 3-Carboxy-1-hydroxypropyl-ThPP | cytosol | 1.2.4.2 | WP_100283436.1 | -
rxn00799_c0: (S)-malate hydro-lyase (fumarate-forming) | L-Malate ⇌ H2O + Fumarate | cytosol | 4.2.1.2 | WP_100283496.1 | -
rxn01387_c0: Isocitrate:NADP+ oxidoreductase (decarboxylating) | NADP + Isocitrate ⇌ NADPH + H+ + Oxalosuccinate | cytosol | 1.1.1.42 | WP_100281291.1 | -
rxn00199_c0: oxalosuccinate carboxy-lyase (2-oxoglutarate-forming) | Oxalosuccinate + H+ → 2-Oxoglutarate + CO2 | cytosol | 1.1.1.42, 4.1.1.- | WP_100281291.1 | -
rxn14048_c0: 2-oxoglutarate:ferredoxin oxidoreductase (decarboxylating) | CoA + 2-Oxoglutarate + 2 Oxidizedferredoxin → CO2 + H+ + Succinyl-CoA + 2 Reducedferredoxin | cytosol | 1.2.7.3 | WP_100281196.1 or WP_100281195.1 or WP_100281195.1 | -